Tyrosine, Tryptophan, and Phenylalanine Metabolism in Bacteroides propionicifaciens DSM 19291 JCM 14649
Subsystem of EMBL GEMs Bacteroides propionicifaciens DSM 19291 JCM 14649, a genome-scale metabolic model of Bacteroides propionicifaciens DSM 19291 JCM 14649. It holds 20 reactions and 23 genes.
The model file names no subsystems; reactions are grouped by the subsystem or pathway that their identifiers have in BiGG, VMH, KEGG or MetaCyc, so a group may be only a fragment of its pathway.

1. 3-deoxy-D-arabino-heptulosonate 7-phosphate synthetase (DDPA), EC 2.5.1.54
   D-Erythrose 4-phosphate + H2O + Phosphoenolpyruvate => 2-Dehydro-3-deoxy-D-arabino-heptonate 7-phosphate + Phosphate  (cytosol)
   Genes: WP_018108343.1

2. 3-dehydroquinate synthase (DHQS), EC 4.2.3.4
   2-Dehydro-3-deoxy-D-arabino-heptonate 7-phosphate => 3-Dehydroquinate + Phosphate  (cytosol)
   Genes: WP_018109110.1

3. 3-dehydroquinate dehydratase, irreversible (DHQTi), EC 4.2.1.10
   3-Dehydroquinate => 3-Dehydroshikimate + H2O  (cytosol)
   Genes: WP_018108826.1

4. Shikimate dehydrogenase (SHK3Dr), EC 1.1.1.282
   3-Dehydroshikimate + H+ + NADPH <=> NADP+ + Shikimate  (cytosol)
   Genes: WP_018108902.1 or WP_025069320.1

5. Shikimate kinase (SHKK), EC 2.7.1.71
   ATP + Shikimate => ADP + H+ + Shikimate 5-phosphate  (cytosol)
   Genes: WP_018108180.1

6. 3-phosphoshikimate 1-carboxyvinyltransferase (PSCVT), EC 2.5.1.19
   Phosphoenolpyruvate + Shikimate 5-phosphate <=> 5-O-(1-Carboxyvinyl)-3-phosphoshikimate + Phosphate  (cytosol)
   Genes: WP_018109103.1

7. Chorismate synthase (CHORS), EC 4.2.3.5
   5-O-(1-Carboxyvinyl)-3-phosphoshikimate => Chorismate + Phosphate  (cytosol)
   Genes: WP_018108310.1

8. Anthranilate synthase (ANS), EC 4.1.3.27
   Chorismate + L-Glutamine => Anthranilate + L-Glutamate + H+ + Pyruvate  (cytosol)
   Genes: WP_018108590.1 or WP_018108591.1 or WP_018109801.1

9. Anthranilate phosphoribosyltransferase (ANPRT), EC 2.4.2.18
   Anthranilate + 5-Phospho-alpha-D-ribose 1-diphosphate => Diphosphate + N-(5-Phospho-D-ribosyl)anthranilate  (cytosol)
   Genes: WP_018108590.1 or WP_018108591.1

10. Phosphoribosylanthranilate isomerase (irreversible) (PRAIi), EC 5.3.1.24
   N-(5-Phospho-D-ribosyl)anthranilate => 1-(2-Carboxyphenylamino)-1-deoxy-D-ribulose 5-phosphate  (cytosol)
   Genes: WP_018108593.1

11. Indole-3-glycerol-phosphate synthase (IGPS), EC 4.1.1.48
   1-(2-Carboxyphenylamino)-1-deoxy-D-ribulose 5-phosphate + H+ => C'-(3-Indolyl)-glycerol 3-phosphate + CO2 + H2O  (cytosol)
   Genes: WP_018108592.1

12. Tryptophan synthase (indoleglycerol phosphate) (TRPS1), EC 4.2.1.20
   C'-(3-Indolyl)-glycerol 3-phosphate + L-Serine => Glyceraldehyde 3-phosphate + H2O + L-Tryptophan  (cytosol)
   Genes: WP_018108594.1 or (WP_018108589.1 and WP_018108594.1) or (WP_018108594.1 and WP_018110099.1)

13. Tryptophan synthase (indoleglycerol phosphate) (TRPS3), EC 4.2.1.20
   C'-(3-Indolyl)-glycerol 3-phosphate => Glyceraldehyde 3-phosphate + Indole  (cytosol)
   Genes: WP_018108594.1

14. Tryptophan synthase (indole) (TRPS2), EC 4.2.1.20
   Indole + L-Serine => H2O + L-Tryptophan  (cytosol)
   Genes: WP_018108589.1 or WP_018110099.1

15. Phenylalanine transaminase (PHETA1), EC 2.6.1.9
   2-Oxoglutarate + L-Phenylalanine <=> L-Glutamate + Phenylpyruvate  (cytosol)
   Genes: WP_018108342.1

16. Tyrosine transaminase (TYRTA), EC 2.6.1.1, 2.6.1.5, 2.6.1.57
   2-Oxoglutarate + L-Tyrosine <=> 3-(4-Hydroxyphenyl)pyruvate + L-Glutamate  (cytosol)
   Genes: WP_018108342.1

17. Indolepyruvate ferredoxin oxidoreductase (phenylpyvurate) (IOR2b)
   CoA + Phenylpyruvate + Ferredoxin (oxidized form 4:2) <=> CO2 + H+ + Phenylacetyl-CoA + Ferredoxin (reduced form 4:2)  (cytosol)
   Genes: WP_018109465.1 and WP_018109467.1 and WP_018109468.1 and WP_025069577.1

18. Chorismate mutase (CHORM), EC 5.4.99.5
   Chorismate => Prephenate  (cytosol)
   Genes: WP_018108341.1 or WP_018108343.1 or WP_018108344.1

19. Prephenate dehydrogenase (PPND), EC 1.3.1.12
   NAD+ + Prephenate => 3-(4-Hydroxyphenyl)pyruvate + CO2 + NADH  (cytosol)
   Genes: WP_018108344.1

20. Prephenate dehydratase (PPNDH), EC 4.2.1.91
   H+ + Prephenate => CO2 + H2O + Phenylpyruvate  (cytosol)
   Genes: WP_018108341.1

Genes: WP_018108590.1, WP_018108591.1, WP_018109801.1, WP_018108341.1, WP_018108343.1, WP_018108344.1, WP_018108310.1, WP_018109110.1, WP_018108826.1, WP_018108592.1, WP_018109465.1, WP_018109467.1, WP_018109468.1, WP_025069577.1, WP_018108342.1, WP_018108593.1, WP_018109103.1, WP_018108902.1, WP_025069320.1, WP_018108180.1, WP_018108594.1, WP_018108589.1, WP_018110099.1